Nucleotide Salvage Pathway in an organism or community that the file does not name
Subsystem of ModelinRefCondition_4mop_c (bgoli/cbmpy-dev), a genome-scale metabolic model of an organism or community that the file does not name. It holds 40 reactions.
The model file names no subsystems; reactions are grouped by the subsystem or pathway that their identifiers have in BiGG, VMH, KEGG or MetaCyc, so a group may be only a fragment of its pathway.

1. nicotinate-nucleotide adenylyltransferase reversible, EC 2.7.7.1, 2.7.7.18
   ATP + H+ + Nicotinate D-ribonucleotide <-> Diphosphate + Deamino-NAD+  (cytosol)

2. 5'-nucleotidase (AMP), EC 3.1.3.5
   H2O + AMP -> Phosphate + Adenosine  (cytosol)

3. purine-nucleoside phosphorylase (Adenosine), EC 2.4.2.1
   Phosphate + Adenosine <-> Adenine + alpha-D-Ribose 1-phosphate  (cytosol)

4. adenine phosphoribosyltransferase, EC 2.4.2.7, 2.4.2.8
   Adenine + 5-Phospho-alpha-D-ribose 1-diphosphate -> Diphosphate + AMP  (cytosol)

5. ribonucleoside-diphosphate reductase (UDP), EC 1.17.4.1
   UDP + Reduced thioredoxin -> H2O + dUDP + Oxidized thioredoxin  (cytosol)

6. nucleoside-diphosphate kinase (ATP_dUDP), EC 2.7.4.6
   ATP + dUDP <-> ADP + dUTP  (cytosol)

7. uridylate kinase (dUMP), EC 2.7.4.13, 2.7.4.4, 2.7.4.9
   ATP + dUMP <-> ADP + dUDP  (cytosol)

8. thymidylate synthase, EC 2.1.1.45
   5,10-Methylenetetrahydrofolate + dUMP -> 7,8-Dihydrofolate + dTMP  (cytosol)

9. dTMP kinase, EC 2.7.4.12, 2.7.4.13, 2.7.4.9
   ATP + dTMP <-> ADP + dTDP  (cytosol)

10. nucleoside-diphosphate kinase (ATP_dTDP), EC 2.7.4.6
   ATP + dTDP <-> ADP + dTTP  (cytosol)

11. nucleoside-diphosphate kinase (ATP_UDP), EC 2.7.4.6
   ATP + UDP <-> ADP + UTP  (cytosol)

12. Nucleoside triphosphate pyrophosphorylase (utp), EC 3.6.1.8, 3.6.1.9
   H2O + UTP -> H+ + Diphosphate + UMP  (cytosol)

13. UMP kinase, EC 2.7.4.14, 2.7.4.22, 2.7.4.4
   ATP + UMP <-> ADP + UDP  (cytosol)

14. nucleoside-diphosphate kinase (ATP_GDP), EC 2.7.4.6
   ATP + GDP <-> ADP + GTP  (cytosol)

15. pyruvate kinase(3), EC 2.7.1.40
   H+ + GDP + Phosphoenolpyruvate -> GTP + Pyruvate  (cytosol)

16. pyruvate kinase(2), EC 2.7.1.40
   H+ + Phosphoenolpyruvate + UDP -> Pyruvate + UTP  (cytosol)

17. guanylate cyclase, EC 4.6.1.1, 4.6.1.2
   GTP -> Diphosphate + 3',5'-Cyclic GMP  (cytosol)

18. ADPribose diphosphatase, EC 3.6.1.13
   H2O + ADPribose -> 2 H+ + AMP + alpha-D-Ribose 5-phosphate  (cytosol)

19. thymidine kinase (ATP_thymidine), EC 2.7.1.145, 2.7.1.21
   ATP + Thymidine -> ADP + H+ + dTMP  (cytosol)

20. Nucleoside triphosphate pyrophosphorylase (itp), EC 3.6.1.-, 3.6.1.8, 3.6.1.9
   ITP + H2O -> IMP + Diphosphate + H+  (cytosol)

21. ribonucleoside-diphosphate reductase (GDP), EC 1.17.4.1
   GDP + Reduced thioredoxin -> H2O + dGDP + Oxidized thioredoxin  (cytosol)

22. nucleoside-diphosphate kinase (ATP_dGDP), EC 2.7.4.6
   ATP + dGDP <-> ADP + dGTP  (cytosol)

23. Nucleoside triphosphate tripolyhydrolase, EC 3.1.5.1
   H2O + dGTP -> Inorganic triphosphate + Deoxyguanosine  (cytosol)

24. ribonucleoside-diphosphate reductase (ADP), EC 1.17.4.1
   ADP + Reduced thioredoxin -> H2O + dADP + Oxidized thioredoxin  (cytosol)

25. nucleoside-diphosphate kinase (ATP_dADP), EC 2.7.4.6
   ATP + dADP <-> ADP + dATP  (cytosol)

26. cytidylate kinase (CMP), EC 2.7.4.14, 2.7.4.25
   ATP + CMP <-> ADP + CDP  (cytosol)

27. nucleoside-diphosphate kinase (ATP_CDP), EC 2.7.4.6
   ATP + CDP <-> ADP + CTP  (cytosol)

28. Nucleoside triphosphate pyrophosphorylase (ctp), EC 3.6.1.65, 3.6.1.8, 3.6.1.9
   H2O + CTP -> H+ + Diphosphate + CMP  (cytosol)

29. pyruvate kinase(4), EC 2.7.1.40
   H+ + CDP + Phosphoenolpyruvate -> Pyruvate + CTP  (cytosol)

30. ribonucleoside-diphosphate reductase (CDP), EC 1.17.4.1
   CDP + Reduced thioredoxin -> H2O + dCDP + Oxidized thioredoxin  (cytosol)

31. nucleoside-diphosphate kinase (ATP_dCDP), EC 2.7.4.6
   ATP + dCDP <-> ADP + dCTP  (cytosol)

32. dCTP deaminase, EC 3.5.4.13
   H+ + H2O + dCTP -> Ammonium + dUTP  (cytosol)

33. 5'-nucleotidase (CMP), EC 3.1.3.5, 3.1.3.91
   H2O + CMP -> Phosphate + Cytidine  (cytosol)

34. adenylate kinase, EC 2.7.4.3
   ATP + AMP <-> 2 ADP  (cytosol)

35. Nucleoside triphosphate pyrophosphorylase (gtp), EC 3.6.1.-, 3.6.1.8, 3.6.1.9
   H2O + GTP -> H+ + Diphosphate + GMP  (cytosol)

36. guanylate kinase (GMP_ATP), EC 2.7.4.8
   ATP + GMP <-> ADP + GDP  (cytosol)

37. adenylate cyclase, EC 4.6.1.1
   ATP -> Diphosphate + 3',5'-Cyclic AMP, Adenosine 3[-,5[-cyclic monophosphate, Cyclic adenylic acid  (cytosol)

38. AMP nucleosidase, EC 3.2.2.4
   H2O + AMP -> alpha-D-Ribose 5-phosphate + Adenine  (cytosol)

39. Cytosine deaminase, EC 3.5.4.1
   H+ + H2O + Cytosine -> Ammonium + Uracil  (cytosol)

40. uracil phosphoribosyltransferase, EC 2.4.2.9
   5-Phospho-alpha-D-ribose 1-diphosphate + Uracil -> Diphosphate + UMP  (cytosol)